Transport in an organism or community that the file does not name
Subsystem of ML_bin_9_pep (JianfengLiu1/Biohydrogen_GEMs_iMeta), a genome-scale metabolic model of an organism or community that the file does not name. It holds 102 reactions and 56 genes.
The model file names no subsystems; reactions are grouped by the subsystem or pathway that their identifiers have in BiGG, VMH, KEGG or MetaCyc, so a group may be only a fragment of its pathway.

1. 2 Phosphoglycolate transport inout via proton symport (2PGLYCt6)
   2-Phosphoglycolate [extracellular space] + H+ [extracellular space] <=> 2-Phosphoglycolate [cytosol] + H+ [cytosol]

2. 6 Phospho D gluconate transport inout via proton symport (6PGCt6)
   6-Phospho-D-gluconate [extracellular space] + H+ [extracellular space] <=> 6-Phospho-D-gluconate [cytosol] + H+ [cytosol]

3. Adenosine transport in via proton symport (ADNt2)
   Adenosine [extracellular space] + H+ [extracellular space] => Adenosine [cytosol] + H+ [cytosol]

4. Dipeptide transport via ABC system ala-gln (ALAGLNtr)
   Ala-Gln [extracellular space] + ATP [cytosol] + H2O [cytosol] => ADP [cytosol] + Ala-Gln [cytosol] + H+ [cytosol] + Phosphate [cytosol]

5. Dipeptide transport via ABC system ala-gly (ALAGLYtr)
   L-alanylglycine [extracellular space] + ATP [cytosol] + H2O [cytosol] => ADP [cytosol] + L-alanylglycine [cytosol] + H+ [cytosol] + Phosphate [cytosol]

6. Dipeptide transport via ABC system ala-his (ALAHIStr)
   Ala-His [extracellular space] + ATP [cytosol] + H2O [cytosol] => ADP [cytosol] + Ala-His [cytosol] + H+ [cytosol] + Phosphate [cytosol]

7. Dipeptide transport via ABC system ala-leu (ALALEUt)
   Ala-Leu [extracellular space] + ATP [cytosol] + H2O [cytosol] => ADP [cytosol] + Ala-Leu [cytosol] + H+ [cytosol] + Phosphate [cytosol]

8. Dipeptide transport via ABC system ala-thr (ALATHRtr)
   Ala-L-Thr-L [extracellular space] + ATP [cytosol] + H2O [cytosol] => ADP [cytosol] + Ala-L-Thr-L [cytosol] + H+ [cytosol] + Phosphate [cytosol]

9. L-alanine transport via ABC system (ALAabc)
   L-Alanine [extracellular space] + ATP [cytosol] + H2O [cytosol] => ADP [cytosol] + L-Alanine [cytosol] + H+ [cytosol] + Phosphate [cytosol]
   Genes: ML_bin_9_GM000939 or ML_bin_9_GM000940 or ML_bin_9_GM001686 or (ML_bin_9_GM001297 and ML_bin_9_GM001298 and ML_bin_9_GM001299 and ML_bin_9_GM001300)

10. L-arabinose transport via ABC system (ARBabc), EC 3.6.3.17
   L-Arabinose [extracellular space] + ATP [cytosol] + H2O [cytosol] => ADP [cytosol] + L-Arabinose [cytosol] + H+ [cytosol] + Phosphate [cytosol]
   Genes: ML_bin_9_GM000458 and ML_bin_9_GM000748

11. L-arabinose transport via proton symport (ARBt2r)
   L-Arabinose [extracellular space] + H+ [extracellular space] => L-Arabinose [cytosol] + H+ [cytosol]
   Genes: ML_bin_9_GM001793

12. L-aspartate transport via ABC system (ASPabc), EC 3.6.3.21
   L-Aspartate [extracellular space] + ATP [cytosol] + H2O [cytosol] => ADP [cytosol] + L-Aspartate [cytosol] + H+ [cytosol] + Phosphate [cytosol]
   Genes: ML_bin_9_GM000939 or ML_bin_9_GM000940 or ML_bin_9_GM001686 or (ML_bin_9_GM000939 and ML_bin_9_GM000940)

13. Cellobiose transport via ATP transporter (CELLBabc)
   ATP [cytosol] + Cellobiose [extracellular space] + H2O [cytosol] => ADP [cytosol] + Cellobiose [cytosol] + H+ [cytosol] + Phosphate [cytosol]
   Genes: ML_bin_9_GM001450 or (ML_bin_9_GM001450 and ML_bin_9_GM001452)

14. Choline sulfate transport in via ABC system (CHOLSabc_1)
   ATP [cytosol] + Choline sulfate [extracellular space] + H2O [cytosol] => ADP [cytosol] + Choline sulfate [cytosol] + H+ [cytosol] + Phosphate [cytosol]
   Genes: ML_bin_9_GM000169

15. Citrate transport in via Ca complex (CITt14)
   Calcium [extracellular space] + Citrate [extracellular space] + H+ [extracellular space] => Calcium [cytosol] + Citrate [cytosol] + H+ [cytosol]

16. CMP transport inout via proton symport (CMPt6)
   CMP [extracellular space] + H+ [extracellular space] => CMP [cytosol] + H+ [cytosol]

17. Cytosine transport in via proton symport (CSNt2)
   Cytosine [extracellular space] + H+ [extracellular space] => Cytosine [cytosol] + H+ [cytosol]

18. L-cysteine transport via ABC system (CYSabc), EC 3.6.3.21
   ATP [cytosol] + L-Cysteine [extracellular space] + H2O [cytosol] => ADP [cytosol] + L-Cysteine [cytosol] + H+ [cytosol] + Phosphate [cytosol]
   Genes: ML_bin_9_GM000939 or ML_bin_9_GM000940 or ML_bin_9_GM001686

19. Dipeptide transport via ABC system  ala asp (DIPEPabc1)
   Ala L asp L [extracellular space] + ATP [cytosol] + H2O [cytosol] => ADP [cytosol] + Ala L asp L [cytosol] + H+ [cytosol] + Phosphate [cytosol]
   Genes: ML_bin_9_GM001450 and ML_bin_9_GM001452

20. Dipeptide transport via ABC system  gly glu (DIPEPabc10)
   ATP [cytosol] + Gly glu L [extracellular space] + H2O [cytosol] => ADP [cytosol] + Gly glu L [cytosol] + H+ [cytosol] + Phosphate [cytosol]
   Genes: ML_bin_9_GM001450 and ML_bin_9_GM001452

21. Dipeptide transport via ABC system  met ala (DIPEPabc12)
   ATP [cytosol] + H2O [cytosol] + Met L ala L C8H16N2O3S [extracellular space] => ADP [cytosol] + H+ [cytosol] + Met L ala L C8H16N2O3S [cytosol] + Phosphate [cytosol]
   Genes: ML_bin_9_GM001450 and ML_bin_9_GM001452

22. Dipeptide transport via ABC system  gly asp (DIPEPabc13)
   ATP [cytosol] + Gly asp L [extracellular space] + H2O [cytosol] => ADP [cytosol] + Gly asp L [cytosol] + H+ [cytosol] + Phosphate [cytosol]
   Genes: ML_bin_9_GM001450 and ML_bin_9_GM001452

23. Dipeptide transport via ABC system  gly pro L (DIPEPabc14)
   ATP [cytosol] + Gly pro L C7H12N2O3 [extracellular space] + H2O [cytosol] => ADP [cytosol] + Gly pro L C7H12N2O3 [cytosol] + H+ [cytosol] + Phosphate [cytosol]
   Genes: ML_bin_9_GM001450 and ML_bin_9_GM001452

24. Dipeptide transport via ABC system  cgly (DIPEPabc15)
   ATP [cytosol] + Cys Gly [extracellular space] + H2O [cytosol] => ADP [cytosol] + Cys Gly [cytosol] + H+ [cytosol] + Phosphate [cytosol]
   Genes: ML_bin_9_GM001450 and ML_bin_9_GM001452

25. Dipeptide transport via ABC system  ala glu (DIPEPabc3)
   Ala L glu L [extracellular space] + ATP [cytosol] + H2O [cytosol] => ADP [cytosol] + Ala L glu L [cytosol] + H+ [cytosol] + Phosphate [cytosol]
   Genes: ML_bin_9_GM001450 and ML_bin_9_GM001452

26. Dipeptide transport via ABC system  gly asn (DIPEPabc8)
   ATP [cytosol] + Gly asn L [extracellular space] + H2O [cytosol] => ADP [cytosol] + Gly asn L [cytosol] + H+ [cytosol] + Phosphate [cytosol]
   Genes: ML_bin_9_GM001450 and ML_bin_9_GM001452

27. D-fructose transport via PEP:Pyr PTS (FRUpts)
   D-Fructose [extracellular space] + Phosphoenolpyruvate [cytosol] => D-Fructose 1-phosphate [cytosol] + Pyruvate [cytosol]

28. Galactomannan transport via ABC system (GALMAN4abc)
   ATP [cytosol] + Galactomannan(n=4 repeat units mannose, alpha-1,4 man) [extracellular space] + H2O [cytosol] => ADP [cytosol] + Galactomannan(n=4 repeat units mannose, alpha-1,4 man) [cytosol] + H+ [cytosol] + Phosphate [cytosol]
   Genes: ML_bin_9_GM001449 and ML_bin_9_GM001450

29. Galactomannan transport via ABC system (GALMAN6abc)
   ATP [cytosol] + Galactomannan(n=6 repeat units mannose, alpha-1,4 man) [extracellular space] + H2O [cytosol] => ADP [cytosol] + Galactomannan(n=6 repeat units mannose, alpha-1,4 man) [cytosol] + H+ [cytosol] + Phosphate [cytosol]
   Genes: ML_bin_9_GM001449 and ML_bin_9_GM001450

30. D-galactose transport via ABC system (GALabc), EC 3.6.3.17
   ATP [cytosol] + D-Galactose [extracellular space] + H2O [cytosol] => ADP [cytosol] + D-Galactose [cytosol] + H+ [cytosol] + Phosphate [cytosol]
   Genes: ML_bin_9_GM000840

31. Glucomannan transport via ABC system (GLCMAN4abc)
   ATP [cytosol] + Glucomannan (n=4 repeat units, glc beta-1,4 man) [extracellular space] + H2O [cytosol] => ADP [cytosol] + Glucomannan (n=4 repeat units, glc beta-1,4 man) [cytosol] + H+ [cytosol] + Phosphate [cytosol]
   Genes: ML_bin_9_GM001449 and ML_bin_9_GM001450

32. Glucomannan transport via ABC system (GLCMAN6abc)
   ATP [cytosol] + Glucomannan (n=6 repeat units, glc beta-1,4 man) [extracellular space] + H2O [cytosol] => ADP [cytosol] + Glucomannan (n=6 repeat units, glc beta-1,4 man) [cytosol] + H+ [cytosol] + Phosphate [cytosol]
   Genes: ML_bin_9_GM001449 and ML_bin_9_GM001450

33. D gluconate transport via proton symport (GLCNt2ir)
   D Gluconate [extracellular space] + H+ [extracellular space] => D Gluconate [cytosol] + H+ [cytosol]

34. D-gluconate transport via proton symport, reversible (GLCNt2r)
   D-Gluconate [extracellular space] + H+ [extracellular space] => D-Gluconate [cytosol] + H+ [cytosol]

35. D-glucose transport via ABC system (GLCabc), EC 3.6.3.17
   ATP [cytosol] + D-Glucose [extracellular space] + H2O [cytosol] => ADP [cytosol] + D-Glucose [cytosol] + H+ [cytosol] + Phosphate [cytosol]
   Genes: ML_bin_9_GM000840 or ML_bin_9_GM000935 or (ML_bin_9_GM001112 and ML_bin_9_GM001588) or (ML_bin_9_GM000458 and ML_bin_9_GM000465 and ML_bin_9_GM001588)

36. L-glutamine transport via ABC system (GLNabc), EC 3.6.3.21
   ATP [cytosol] + L-Glutamine [extracellular space] + H2O [cytosol] => ADP [cytosol] + L-Glutamine [cytosol] + H+ [cytosol] + Phosphate [cytosol]
   Genes: ML_bin_9_GM000939 or ML_bin_9_GM000940 or ML_bin_9_GM001399 or ML_bin_9_GM001686

37. Glucan transport via ATP transporter (GLUCAN2abc)
   ATP [cytosol] + Beta-1,3/1,4-glucan (Barley, n=6, Glc beta1->3,4 Glc) [extracellular space] + H2O [cytosol] => ADP [cytosol] + Beta-1,3/1,4-glucan (Barley, n=6, Glc beta1->3,4 Glc) [cytosol] + H+ [cytosol] + Phosphate [cytosol]

38. Glucan transport via ATP transporter (GLUCANabc)
   ATP [cytosol] + Beta-1,3/1,4-glucan (Barley, n=4, Glc beta1->3,4 Glc) [extracellular space] + H2O [cytosol] => ADP [cytosol] + Beta-1,3/1,4-glucan (Barley, n=4, Glc beta1->3,4 Glc) [cytosol] + H+ [cytosol] + Phosphate [cytosol]

39. L-glutamate transport via ABC system (GLUabc), EC 3.6.3.21
   ATP [cytosol] + L-Glutamate [extracellular space] + H2O [cytosol] => ADP [cytosol] + L-Glutamate [cytosol] + H+ [cytosol] + Phosphate [cytosol]
   Genes: ML_bin_9_GM000939 or ML_bin_9_GM000940 or ML_bin_9_GM001686 or (ML_bin_9_GM000939 and ML_bin_9_GM000940)

40. Glycine betaine transport via ABC system (GLYBabc)
   ATP [cytosol] + Glycine betaine [extracellular space] + H2O [cytosol] => ADP [cytosol] + Glycine betaine [cytosol] + H+ [cytosol] + Phosphate [cytosol]
   Genes: ML_bin_9_GM000169

41. Sn-Glycerol 3-phosphate transport via ABC system (GLYC3Pabc), EC 3.6.3.20
   ATP [cytosol] + Glycerol 3-phosphate [extracellular space] + H2O [cytosol] => ADP [cytosol] + Glycerol 3-phosphate [cytosol] + H+ [cytosol] + Phosphate [cytosol]
   Genes: (ML_bin_9_GM000458 and ML_bin_9_GM000541) or (ML_bin_9_GM000749 and ML_bin_9_GM001588)

42. Gly-Cys ABC transporters (GLYCYSabc)
   ATP [cytosol] + Gly-Cys [extracellular space] + H2O [cytosol] => ADP [cytosol] + Gly-Cys [cytosol] + Phosphate [cytosol]

43. Dipeptide transport via ABC system gly-gln (GLYGLNtr)
   ATP [cytosol] + Gly-Gln [extracellular space] + H2O [cytosol] => ADP [cytosol] + Gly-Gln [cytosol] + H+ [cytosol] + Phosphate [cytosol]

44. Tripeptide transport (GLYGLYGLNtr)
   ATP [cytosol] + Glycine-glycine-glutamine tripeptide [extracellular space] + H2O [cytosol] => ADP [cytosol] + Glycine-glycine-glutamine tripeptide [cytosol] + H+ [cytosol] + Phosphate [cytosol]

45. Gly-Leu ABC transporters (GLYLEUtr)
   ATP [cytosol] + Gly-Leu [extracellular space] + H2O [cytosol] => ADP [cytosol] + Gly-Leu [cytosol] + Phosphate [cytosol]

46. Dipeptide transport via ABC system gly-met (GLYMETtr)
   ATP [cytosol] + Gly-Met [extracellular space] + H2O [cytosol] => ADP [cytosol] + Gly-Met [cytosol] + H+ [cytosol] + Phosphate [cytosol]

47. Gly-Phe ABC transporters (GLYPHEtr)
   ATP [cytosol] + Gly-Phe [extracellular space] + H2O [cytosol] => ADP [cytosol] + Gly-Phe [cytosol] + Phosphate [cytosol]

48. Gly-Try ABC transporters (GLYTYRabc)
   ATP [cytosol] + Gly-Tyr [extracellular space] + H2O [cytosol] => ADP [cytosol] + Gly-Tyr [cytosol] + Phosphate [cytosol]

49. Glutathione transport (GTHRDt2_1)
   ATP [cytosol] + Reduced glutathione [extracellular space] + H2O [cytosol] => ADP [cytosol] + Reduced glutathione [cytosol] + H+ [cytosol] + Phosphate [cytosol]
   Genes: ML_bin_9_GM000939 or ML_bin_9_GM001686

50. H2s transport (diffusion) (H2St1)
   Hydrogen sulfide [cytosol] <=> Hydrogen sulfide [extracellular space]
   Genes: none (spontaneous)

51. L-histidine transport via ABC system (HISabc), EC 3.6.3.21
   ATP [cytosol] + H2O [cytosol] + L-Histidine [extracellular space] => ADP [cytosol] + H+ [cytosol] + L-Histidine [cytosol] + Phosphate [cytosol]
   Genes: ML_bin_9_GM000939 or ML_bin_9_GM000940 or ML_bin_9_GM001686

52. L-isoleucine transport via ABC system (ILEabc)
   ATP [cytosol] + H2O [cytosol] + L-Isoleucine [extracellular space] => ADP [cytosol] + H+ [cytosol] + L-Isoleucine [cytosol] + Phosphate [cytosol]
   Genes: ML_bin_9_GM000939 or ML_bin_9_GM000940 or ML_bin_9_GM001686 or (ML_bin_9_GM001297 and ML_bin_9_GM001298 and ML_bin_9_GM001299 and ML_bin_9_GM001300)

53. Potassium transport via uniport (facilitated diffusion) (Kt1)
   Potassium [extracellular space] <=> Potassium [cytosol]
   Genes: ML_bin_9_GM000393

54. Lactose transport via ABC system (import) (LCTSabc)
   ATP [cytosol] + H2O [cytosol] + Lactose [extracellular space] => ADP [cytosol] + H+ [cytosol] + Lactose [cytosol] + Phosphate [cytosol]
   Genes: ML_bin_9_GM000935 or ML_bin_9_GM001452 or (ML_bin_9_GM000141 and ML_bin_9_GM000277)

55. L-leucine transport via ABC system (LEUabc)
   ATP [cytosol] + H2O [cytosol] + L-Leucine [extracellular space] => ADP [cytosol] + H+ [cytosol] + L-Leucine [cytosol] + Phosphate [cytosol]
   Genes: ML_bin_9_GM000939 or ML_bin_9_GM000940 or ML_bin_9_GM001686 or (ML_bin_9_GM001297 and ML_bin_9_GM001298 and ML_bin_9_GM001299 and ML_bin_9_GM001300)

56. L-leucine transport in via sodium symport (LEUt4rpp)
   L-Leucine [periplasm] + Sodium [periplasm] <=> L-Leucine [cytosol] + Sodium [cytosol]

57. Laminoribiose transport via ABC-transporter (LMN2abc)
   ATP [cytosol] + H2O [cytosol] + Laminaribiose [extracellular space] => ADP [cytosol] + H+ [cytosol] + Laminaribiose [cytosol] + Phosphate [cytosol]
   Genes: ML_bin_9_GM000840 or (ML_bin_9_GM001450 and ML_bin_9_GM001452)

58. Tripeptide transport (LYSGLUGLYtr)
   ATP [cytosol] + H2O [cytosol] + Lysine-glutamine-glycine tripeptide [extracellular space] => ADP [cytosol] + H+ [cytosol] + Lysine-glutamine-glycine tripeptide [cytosol] + Phosphate [cytosol]

59. Maltohexaose transport via ABC system (MALTHXabc)
   ATP [cytosol] + H2O [cytosol] + Maltohexaose [extracellular space] => ADP [cytosol] + H+ [cytosol] + Maltohexaose [cytosol] + Phosphate [cytosol]
   Genes: ML_bin_9_GM000838 and ML_bin_9_GM000839 and ML_bin_9_GM000887 and ML_bin_9_GM001489

60. Maltotriose transport via ABC system (MALTTRabc), EC 3.6.3
   ATP [cytosol] + H2O [cytosol] + Maltotriose [extracellular space] => ADP [cytosol] + H+ [cytosol] + Maltotriose [cytosol] + Phosphate [cytosol]
   Genes: ML_bin_9_GM000840 or (ML_bin_9_GM000838 and ML_bin_9_GM000839 and ML_bin_9_GM000887 and ML_bin_9_GM001489)

61. Maltose transport via ABC system (MALTabc), EC 3.6.3.19
   ATP [cytosol] + H2O [cytosol] + Maltose [extracellular space] => ADP [cytosol] + H+ [cytosol] + Maltose [cytosol] + Phosphate [cytosol]
   Genes: ML_bin_9_GM000840 or ML_bin_9_GM000935 or ML_bin_9_GM001358 or ML_bin_9_GM001489 or (ML_bin_9_GM000082 and ML_bin_9_GM001113) or (ML_bin_9_GM001112 and ML_bin_9_GM001588) or (ML_bin_9_GM000458 and ML_bin_9_GM000465 and ML_bin_9_GM001588) or (ML_bin_9_GM000838 and ML_bin_9_GM000839 and ML_bin_9_GM000840) or (ML_bin_9_GM000838 and ML_bin_9_GM000839 and ML_bin_9_GM000887)

62. MAN1P transport inout via proton symport (MAN1Pt6)
   H+ [extracellular space] + D-Mannose 1-phosphate [extracellular space] <=> H+ [cytosol] + D-Mannose 1-phosphate [cytosol]

63. Melibiose transport via ABC system (import) (MELIBabc)
   ATP [cytosol] + H2O [cytosol] + Melibiose [extracellular space] => ADP [cytosol] + H+ [cytosol] + Melibiose [cytosol] + Phosphate [cytosol]
   Genes: ML_bin_9_GM000840

64. D-methionine transport via ABC system (METDabc)
   ATP [cytosol] + H2O [cytosol] + D-Methionine [extracellular space] => ADP [cytosol] + H+ [cytosol] + D-Methionine [cytosol] + Phosphate [cytosol]
   Genes: ML_bin_9_GM001686 or ML_bin_9_GM001729

65. L methionine S oxide transport via ABC system (METSabc)
   ATP [cytosol] + H2O [cytosol] + L Methionine S oxide [extracellular space] => ADP [cytosol] + H+ [cytosol] + L Methionine S oxide [cytosol] + Phosphate [cytosol]
   Genes: ML_bin_9_GM001686

66. L-methionine transport via ABC system (METabc)
   ATP [cytosol] + H2O [cytosol] + L-Methionine [extracellular space] => ADP [cytosol] + H+ [cytosol] + L-Methionine [cytosol] + Phosphate [cytosol]
   Genes: ML_bin_9_GM000939 or ML_bin_9_GM000940 or ML_bin_9_GM001686

67. Manganese transport via ABC system (MNabc), EC 3.6.3.35
   ATP [cytosol] + H2O [cytosol] + Manganese [extracellular space] => ADP [cytosol] + H+ [cytosol] + Manganese [cytosol] + Phosphate [cytosol]
   Genes: ML_bin_9_GM001736 or (ML_bin_9_GM001312 and ML_bin_9_GM001314)

68. Tripeptide Opp3 transport (PROHISGLUtr)
   ATP [cytosol] + H2O [cytosol] + Proline-histidine-glutamine tripeptide [extracellular space] => ADP [cytosol] + H+ [cytosol] + Phosphate [cytosol] + Proline-histidine-glutamine tripeptide [cytosol]
   Genes: ML_bin_9_GM001450

69. L-proline transport via ABC system (PROabc)
   ATP [cytosol] + H2O [cytosol] + L-Proline [extracellular space] => ADP [cytosol] + H+ [cytosol] + Phosphate [cytosol] + L-Proline [cytosol]
   Genes: ML_bin_9_GM000939 or ML_bin_9_GM000940 or ML_bin_9_GM001686

70. O Phospho L serine transport in via proton symport (PSER_Lt6)
   H+ [extracellular space] + O-Phospho-L-serine [extracellular space] => H+ [cytosol] + O-Phospho-L-serine [cytosol]

71. Putrescine transport via ABC system (PTRCabc), EC 3.6.3.31
   ATP [cytosol] + H2O [cytosol] + Putrescine [extracellular space] => ADP [cytosol] + H+ [cytosol] + Phosphate [cytosol] + Putrescine [cytosol]
   Genes: ML_bin_9_GM000375

72. Riboflavin transport in via proton symport (RIBFLVt2)
   H+ [extracellular space] + Riboflavin C17H20N4O6 [extracellular space] => H+ [cytosol] + Riboflavin C17H20N4O6 [cytosol]

73. L-rhamnose transport (ATP-dependent) (RMNabc)
   ATP [cytosol] + H2O [cytosol] + L-Rhamnose [extracellular space] => ADP [cytosol] + H+ [cytosol] + Phosphate [cytosol] + L-Rhamnose [cytosol]
   Genes: ML_bin_9_GM000208 and ML_bin_9_GM000921 and ML_bin_9_GM000922 and ML_bin_9_GM000923 and ML_bin_9_GM000924

74. Tripeptide transport (SERGLUGLNtr)
   ATP [cytosol] + H2O [cytosol] + Serine-glutamine-glycine tripeptide [extracellular space] => ADP [cytosol] + H+ [cytosol] + Phosphate [cytosol] + Serine-glutamine-glycine tripeptide [cytosol]
   Genes: ML_bin_9_GM001450

75. Sulfur diffusion (St)
   Sulfur [extracellular space] <=> Sulfur [cytosol]
   Genes: none (spontaneous)

76. Taurine transport via ABC system (TAURabc), EC 3.6.3.36
   ATP [cytosol] + H2O [cytosol] + Taurine [extracellular space] => ADP [cytosol] + H+ [cytosol] + Phosphate [cytosol] + Taurine [cytosol]
   Genes: ML_bin_9_GM000627

77. Thiosulfate permease (TSULP)
   H+ [extracellular space] + Thiosulfate [extracellular space] => H+ [cytosol] + Thiosulfate [cytosol]

78. Uracil transport in via proton symport (URAt2)
   H+ [extracellular space] + Uracil [extracellular space] => H+ [cytosol] + Uracil [cytosol]
   Genes: ML_bin_9_GM001616

79. L-valine transport via ABC system (VALabc)
   ATP [cytosol] + H2O [cytosol] + L-Valine [extracellular space] => ADP [cytosol] + H+ [cytosol] + Phosphate [cytosol] + L-Valine [cytosol]
   Genes: ML_bin_9_GM000939 or ML_bin_9_GM000940 or ML_bin_9_GM001686 or (ML_bin_9_GM001297 and ML_bin_9_GM001298 and ML_bin_9_GM001299 and ML_bin_9_GM001300)

80. Xylotriose ABC transport (XYL3abc)
   ATP [cytosol] + H2O [cytosol] + Xylotriose [extracellular space] => ADP [cytosol] + H+ [cytosol] + Phosphate [cytosol] + Xylotriose [cytosol]
   Genes: ML_bin_9_GM001450

81. Oligo-xylan ABC transport (XYLANabc)
   ATP [cytosol] + H2O [cytosol] + Xylan (4 backbone units, 1 glcur side chain) [extracellular space] => ADP [cytosol] + H+ [cytosol] + Phosphate [cytosol] + Xylan (4 backbone units, 1 glcur side chain) [cytosol]
   Genes: ML_bin_9_GM001450 or (ML_bin_9_GM000208 and ML_bin_9_GM000921 and ML_bin_9_GM000922 and ML_bin_9_GM000923 and ML_bin_9_GM000924)

82. Xylobiose ABC transport (XYLBabc)
   ATP [cytosol] + H2O [cytosol] + Xylobiose [extracellular space] => ADP [cytosol] + H+ [cytosol] + Phosphate [cytosol] + Xylobiose [cytosol]
   Genes: ML_bin_9_GM001450

83. D-xylose transport via ABC system (XYLabc)
   ATP [cytosol] + H2O [cytosol] + D-Xylose [extracellular space] => ADP [cytosol] + H+ [cytosol] + Phosphate [cytosol] + D-Xylose [cytosol]
   Genes: ML_bin_9_GM001450 or (ML_bin_9_GM000211 and ML_bin_9_GM000690) or (ML_bin_9_GM000208 and ML_bin_9_GM000921 and ML_bin_9_GM000922 and ML_bin_9_GM000923 and ML_bin_9_GM000924)

84. D-xylose transport in via proton symport (XYLt2)
   H+ [extracellular space] + D-Xylose [extracellular space] => H+ [cytosol] + D-Xylose [cytosol]
   Genes: ML_bin_9_GM001793

85. Acetoin transport via ABC system (ACTNabc)
   R Acetoin [extracellular space] + ATP [cytosol] + H2O [cytosol] => R Acetoin [cytosol] + ADP [cytosol] + H+ [cytosol] + Phosphate [cytosol]
   Genes: ML_bin_9_GM000471 or (ML_bin_9_GM001306 and ML_bin_9_GM001399)

86. Acetoin efflux  via ABC system (ACTNabc1)
   R Acetoin [cytosol] + ATP [cytosol] + H2O [cytosol] => R Acetoin [extracellular space] + ADP [cytosol] + H+ [cytosol] + Phosphate [cytosol]
   Genes: ML_bin_9_GM001306 and ML_bin_9_GM001399

87. Choline transport via ABC system (CHLabc)
   ATP [cytosol] + Choline [extracellular space] + H2O [cytosol] => ADP [cytosol] + Choline [cytosol] + H+ [cytosol] + Phosphate [cytosol]
   Genes: ML_bin_9_GM000169

88. T00114b (CHLabc_rev)
   ATP [cytosol] + Choline [cytosol] + H2O [cytosol] => ADP [cytosol] + Choline [extracellular space] + H+ [cytosol] + Phosphate [cytosol]

89. Cobalt (Co+2) transport via diffusion (extracellular to cytoplasm) (COBALTt5)
   Co2+ [cytosol] <=> Co2+ [extracellular space]
   Genes: ML_bin_9_GM001310 or ML_bin_9_GM001567

90. Cobalt transport via ABC system (COabc)
   ATP [cytosol] + Co2+ [extracellular space] + H2O [cytosol] => ADP [cytosol] + Co2+ [cytosol] + H+ [cytosol] + Phosphate [cytosol]
   Genes: ML_bin_9_GM001780 and ML_bin_9_GM001781 and ML_bin_9_GM001782

91. Copper transport via ABC system (Cuabc), EC 3.6.3.4
   ATP [cytosol] + Copper [extracellular space] + H2O [cytosol] => ADP [cytosol] + Copper [cytosol] + H+ [cytosol] + Phosphate [cytosol]
   Genes: ML_bin_9_GM000260

92. Copper export via ATPase (Cut1), EC 3.6.3.4
   ATP [cytosol] + Copper [cytosol] + H2O [cytosol] => ADP [cytosol] + Copper [extracellular space] + H+ [cytosol] + Phosphate [cytosol]
   Genes: ML_bin_9_GM000260

93. Magnesium transport via ABC system (MG2abc), EC 3.6.3.2
   ATP [cytosol] + H2O [cytosol] + Magnesium [extracellular space] => ADP [cytosol] + H+ [cytosol] + Magnesium [cytosol] + Phosphate [cytosol]

94. Magnesium transport in/out via permease (no H+) (MGt5)
   Magnesium [cytosol] <=> Magnesium [extracellular space]
   Genes: ML_bin_9_GM001310 or ML_bin_9_GM001567

95. D-ribose transport via ABC system (RIBabc), EC 3.6.3.17
   ATP [cytosol] + H2O [cytosol] + D-Ribose [extracellular space] => ADP [cytosol] + H+ [cytosol] + Phosphate [cytosol] + D-Ribose [cytosol]
   Genes: ML_bin_9_GM000211 or ML_bin_9_GM000935 or (ML_bin_9_GM000210 and ML_bin_9_GM000211) or (ML_bin_9_GM001112 and ML_bin_9_GM001588) or (ML_bin_9_GM000458 and ML_bin_9_GM000465 and ML_bin_9_GM001588)

96. D ribose transport out via ABC system (RIBabc1)
   ATP [cytosol] + H2O [cytosol] + D-Ribose [cytosol] => ADP [cytosol] + H+ [cytosol] + Phosphate [cytosol] + D-Ribose [extracellular space]
   Genes: ML_bin_9_GM000210 and ML_bin_9_GM000211

97. Zinc transport out via antiport (ZN2t4)
   H+ [extracellular space] + Potassium [extracellular space] + Zinc [cytosol] => H+ [cytosol] + Potassium [cytosol] + Zinc [extracellular space]
   Genes: ML_bin_9_GM001354

98. Zinc transport via ABC system (ZNabc), EC 3.6.3.5
   ATP [cytosol] + H2O [cytosol] + Zinc [extracellular space] => ADP [cytosol] + H+ [cytosol] + Phosphate [cytosol] + Zinc [cytosol]
   Genes: ML_bin_9_GM001312 and ML_bin_9_GM001314

Boundary reactions, cytosol, both ways: Benzaldehyde.

Boundary reactions, extracellular space, both ways: Coenzyme A; Chloride.

Boundary reactions, extracellular space, leaves the system: Folate.